495.31 (emmamglass/Bacterial_Pathogens_GENRE_Database): Pentose phosphate pathway
Organism: Neisseria elongata
16 reactions and 17 genes.
The model file names no subsystems; reactions are grouped by the subsystem or pathway that their identifiers have in BiGG, VMH, KEGG or MetaCyc, so a group may be only a fragment of its pathway.
Identifiers like nel:NELON_03065 are KEGG genes, often of other species, which seem to stand in for this genome's matching genes.

1. 6-phosphoglucose dehydrogenase (rxn38115_c), EC 1.1.1.49
   beta-D-Glucose 6-phosphate + NADP ⇌ 6-phospho-D-glucono-1-5-lactone + NADPH + H+  (cytosol)
   Genes: nel:NELON_03065

2. 6-Phosphogluconolactonase (rxn19018_c), EC 3.1.1.31
   H2O + 6-phospho-D-glucono-1-5-lactone ⇌ H+ + 6-Phospho-D-gluconate  (cytosol)
   Genes: nel:NELON_03080

3. 6-Phospho-D-gluconate hydro-lyase(2-dehydro-3-deoxy-6-phospho-D-gluconate-forming) (rxn15296_c), EC 4.2.1.12
   6-Phospho-D-gluconate → 2-Dehydro-3-deoxy-D-galactonate 6-phosphate + H2O  (cytosol)
   Genes: nel:NELON_03060

4. Phosphogluconate Dehydrogenase (Decarboxylating) (rxn38009_c), EC 1.1.1.351, 1.1.1.44
   NADP + 6-Phospho-D-gluconate ⇌ NADPH + CO2 + D-Ribulose5-phosphate  (cytosol)
   Genes: nel:NELON_00885

5. 5-phosphoribose isomerase (rxn38284_c), EC 5.3.1.6
   ribose-5-phosphate ⇌ D-Ribulose5-phosphate  (cytosol)
   Genes: nel:NELON_02260 or nel:NELON_01000

6. Erythrose-4-Phosphate Epimerase (rxn28146_c), EC 5.1.3.1
   D-Ribulose5-phosphate ⇌ D-Xylulose5-phosphate  (cytosol)
   Genes: nel:NELON_04330

7. Transketolase (rxn34273_c), EC 2.2.1.1
   D-Xylulose5-phosphate + alpha-D-Ribose 5-phosphate ⇌ Glyceraldehyde3-phosphate + Sedoheptulose7-phosphate  (cytosol)
   Genes: nmj:NM96_06550

8. D-Fructose 6-phosphate:D-glyceraldehyde-3-phosphate glycolaldehyde transferase (rxn27536_c), EC 2.2.1.1
   D-Xylulose5-phosphate + D-Erythrose4-phosphate ⇌ Glyceraldehyde3-phosphate + 6-O-phosphonato-beta-D-fructofuranose  (cytosol)
   Genes: nmj:NM96_06550

9. Transaldolase (rxn33318_c), EC 2.2.1.2
   Glyceraldehyde3-phosphate + Sedoheptulose7-phosphate ⇌ D-fructose-6-phosphate + D-Erythrose4-phosphate  (cytosol)
   Genes: nel:NELON_11390

10. 2-Dehydro-3-Deoxy-D-Gluconate-6-Phosphate D-Glyceraldehyde-3-Phosphate-Lyase (rxn03884_c), EC 4.1.2.-, 4.1.2.14
   2-Keto-3-deoxy-6-phosphogluconate ⇌ Pyruvate + Glyceraldehyde3-phosphate  (cytosol)
   Genes: nel:NELON_03055

11. Ribokinase (rxn33469_c), EC 2.7.1.15
   D-Ribose + ATP ⇌ ADP + H+ + ribose-5-phosphate  (cytosol)
   Genes: vga:BSQ33_03655

12. 5-phosphoribose pyrophosphorylase (rxn38273_c), EC 2.7.6.1
   ATP + ribose-5-phosphate ⇌ AMP + PRPP + H+  (cytosol)
   Genes: nel:NELON_07845 or hor:Hore_21230

13. Deoxyribokinase (rxn01987_c), EC 2.7.1.15
   deoxyribose-5-phosphate + ADP + H+ ⇌ Thyminose + ATP  (cytosol)
   Genes: vga:BSQ33_03655

14. Phosphoglucomutase (rxn34262_c), EC 5.4.2.2, 5.4.2.7
   Ribose 1-phosphate ⇌ alpha-D-Ribose 5-phosphate  (cytosol)
   Genes: nel:NELON_05080 or salx:SALLE_v1c03860

15. ATP:(R)-glycerate 2-phosphotransferase (rxn27876_c), EC 2.7.1.-, 2.7.1.165, 2.7.1.31
   ATP + Glycerate ⇌ ADP + H+ + 2-Phospho-D-glycerate  (cytosol)
   Genes: tni:TVNIR_3182

16. D-Glucono-1,5-lactone lactonohydrolase (rxn01107_c), EC 3.1.1.17
   Gluconolactone + H2O ⇌ GLCN + H+  (cytosol)
   Genes: psl:Psta_4204

Genes: nel:NELON_07845, hor:Hore_21230, nel:NELON_03065, vga:BSQ33_03655, nel:NELON_02260, nel:NELON_01000, nel:NELON_05080, salx:SALLE_v1c03860, nel:NELON_03060, nmj:NM96_06550, nel:NELON_00885, nel:NELON_04330, tni:TVNIR_3182, nel:NELON_11390, nel:NELON_03080, psl:Psta_4204, nel:NELON_03055